Plant polysaccharide degradation in [Clostridium] nexile DSM 1787
Subsystem of Clostridium nexile DSM 1787 (cgj-tang/MAMBO_MCMC_run), a genome-scale metabolic model of [Clostridium] nexile DSM 1787. It holds 4 reactions and 1 gene.
The model file names no subsystems; reactions are grouped by the subsystem or pathway that their identifiers have in BiGG, VMH, KEGG or MetaCyc, so a group may be only a fragment of its pathway.

1. Beta-2-1 fructan degradation, extracellular (KESTOASEe), EC 3.2.1.65
   2 Water + Kestose (2 fru, 1 glc inulin-type fructo-oligosaccharide) => 2 D-Fructose + D-glucose  (extracellular)

2. Beta-2-1 fructan degradation, extracellular (KESTOPTASEe), EC 3.2.1.65
   4 Water + Kestopentaose (4 fru, 1 glc inulin-type fructo-oligosaccharide) => 4 D-Fructose + D-glucose  (extracellular)

3. Beta-2-1 fructan degradation, extracellular (KESTOTTRASEe), EC 3.2.1.65
   3 Water + Kestotetraose (3 fru, 1 glc inulin-type fructo-oligosaccharide) => 3 D-Fructose + D-glucose  (extracellular)

4. a-galactosidase (stachyose) (STYSGH), EC 3.2.1.22
   Water + Stachyose <=> D-Galactose + Raffinose  (cytosol)
   Genes: 0000000.0.peg.275 [g231]